One subsystem of AGORA2 Enterococcus faecalis TX1337RF, a genome-scale metabolic model of Enterococcus faecalis TX1337RF, version 2.01: 4 reactions and 1 gene.

- glycochenodeoxycholate + H2O => chenodeoxycholate + Glycine + H+ in the extracellular space. Glycochenodeoxycholate hydrolysis by bile salt hydrolase (EC 3.5.1.24), encoded by 1134802.3.2433.peg.
- glycocholate + H2O => Cholate + Glycine + H+ in the extracellular space. Glycocholate hydrolysis by bile salt hydrolase (EC 3.5.1.24), encoded by 1134802.3.2433.peg.
- H2O + taurochenodeoxycholate => chenodeoxycholate + H+ + Taurine in the extracellular space. Taurochenodeoxycholate hydrolysis by bile salt hydrolase (EC 3.5.1.24, EC 3.5.1.74), encoded by 1134802.3.2433.peg.
- H2O + taurocholate => Cholate + H+ + Taurine in the extracellular space. Taurocholate hydrolysis by bile salt hydrolase (EC 3.5.1.24), encoded by 1134802.3.2433.peg.

Subsystem: Bile acid metabolism